Cardiolipin Biosynthesis CL(a-13:0/i-13:0/i-20:0/a-21:0)[rac] (PW387282)

Organism: Homo sapiens
Category: Metabolic

Description:
Cardiolipin (CL) is an important component of the inner mitochondrial membrane where it constitutes about 20% of the total lipid composition. It is essential for the optimal function of numerous enzymes that are involved in mitochondrial energy metabolism (Wikipedia). Cardiolipin biosynthesis occurs mainly in the mitochondria, but there also exists an alternative synthesis route for CDP-diacylglycerol that takes place in the endoplasmic reticulum. This second route may supplement this pathway. All membrane-localized enzymes are coloured dark green in the image. First, dihydroxyacetone phosphate (or glycerone phosphate) from glycolysis is used by the cytosolic enzyme glycerol-3-phosphate dehydrogenase [NAD(+)] to synthesize sn-glycerol 3-phosphate. Second, the mitochondrial outer membrane enzyme glycerol-3-phosphate acyltransferase esterifies an acyl-group to the sn-1 position of sn-glycerol 3-phosphate to form 1-acyl-sn-glycerol 3-phosphate (lysophosphatidic acid or LPA). Third, the enzyme 1-acyl-sn-glycerol-3-phosphate acyltransferase converts LPA into phosphatidic acid (PA or 1,2-diacyl-sn-glycerol 3-phosphate) by esterifying an acyl-group to the sn-2 position of the glycerol backbone. PA is then transferred to the inner mitochondrial membrane to continue cardiolipin synthesis. Fourth, magnesium-dependent phosphatidate cytidylyltransferase catalyzes the conversion of PA into CDP-diacylglycerol. Fifth, CDP-diacylglycerol--glycerol-3-phosphate 3-phosphatidyltransferase synthesizes phosphatidylglycerophosphate (PGP). Sixth, phosphatidylglycerophosphatase and protein-tyrosine phosphatase dephosphorylates PGP to form phosphatidylglycerol (PG). Last, cardiolipin synthase catalyzes the synthesis of cardiolipin by transferring a phosphatidyl group from a second CDP-diacylglycerol to PG. It requires a divalent metal cation cofactor.

Proteins:
Glycerol-3-phosphate dehydrogenase [NAD(+)], cytoplasmic (GPD1, P21695); 1-Acyl-sn-glycerol-3-phosphate acyltransferase epsilon (AGPAT5, Q9NUQ2); Phosphatidate cytidylyltransferase 2 (CDS2, O95674); CDP-diacylglycerol--glycerol-3-phosphate 3-phosphatidyltransferase, mitochondrial (PGS1, Q32NB8); Phosphatidylglycerophosphatase and protein-tyrosine phosphatase 1 (PTPMT1, Q8WUK0); Cardiolipin synthase (CRLS1, Q9UJA2); Glycerol-3-phosphate acyltransferase

Genes in the diagram:
GPAM

Metabolites:
Anteisotridecanoyl-CoA; CDP-DG(a-13:0/i-13:0); CDP-DG(i-20:0/a-21:0); Coenzyme A; Cytidine monophosphate; Cytidine triphosphate; Dihydroxyacetone phosphate; Glycerol 3-phosphate; Hydrogen Ion; Isotridecanoyl-CoA; LysoPA(a-13:0/0:0); NAD; NADH; PA(a-13:0/i-13:0); PG(16:0/16:0); PGP(a-13:0/i-13:0); Phosphate; Pyrophosphate; Water

Reactions among these elements:
1. Dihydroxyacetone phosphate + NADH => Glycerol 3-phosphate + NAD; catalyst: Glycerol-3-phosphate dehydrogenase [NAD(+)], cytoplasmic (GPD1)
2. Anteisotridecanoyl-CoA + Glycerol 3-phosphate => Coenzyme A + LysoPA(a-13:0/0:0); catalyst: Glycerol-3-phosphate acyltransferase (GPAM)
3. LysoPA(a-13:0/0:0) + Isotridecanoyl-CoA => PA(a-13:0/i-13:0) + Coenzyme A; catalyst: 1-Acyl-sn-glycerol-3-phosphate acyltransferase epsilon (AGPAT5)
4. Cytidine triphosphate + PA(a-13:0/i-13:0) => Pyrophosphate + CDP-DG(a-13:0/i-13:0); catalyst: Phosphatidate cytidylyltransferase 2 (CDS2)
5. CDP-DG(a-13:0/i-13:0) + Glycerol 3-phosphate => PGP(a-13:0/i-13:0) + Cytidine monophosphate; catalyst: CDP-diacylglycerol--glycerol-3-phosphate 3-phosphatidyltransferase, mitochondrial (PGS1)

References:
PMID 16678169, PMID 21173190, PMID 22409430, PMID 18238778, PMID 16460752